One subsystem of output (mishakula-group/BioEMMA_article), a genome-scale metabolic model of an organism or community that the file does not name: 8 reactions and 11 genes.

1. ATP phosphohydrolase (protein-secreting), EC 7.6.2.2
   H2O + ATP => Phosphate + H+ + ADP  (cytosol)
   Genes: BJKHBEAE_02041 or BJKHBEAE_00548 or BJKHBEAE_01285 or BJKHBEAE_01399 or BJKHBEAE_01718 or BJKHBEAE_02882 or BJKHBEAE_03914 or BJKHBEAE_03972 or BJKHBEAE_04343
   KEGG R00086; MetaNetX MNXR96131

2. UTP phosphohydrolase, EC 3.6.1.15
   H2O + UTP => Phosphate + H+ + UDP  (cytosol)
   KEGG R00159; MetaNetX MNXR101933

3. GTP phosphohydrolase (vesicle-releasing), EC 3.6.1.15
   H2O + GTP => Phosphate + H+ + GDP  (cytosol)
   KEGG R00335; MetaNetX MNXR102043

4. UTP:ammonia ligase(ADP-forming), EC 6.3.4.2
   NH3 + ATP + UTP => Phosphate + 2 H+ + ADP + CTP  (cytosol)
   Genes: BJKHBEAE_00832
   KEGG R00571; MetaNetX MNXR96944

5. CTP phosphohydrolase, EC 3.6.1.15
   H2O + CTP => Phosphate + H+ + CDP  (cytosol)
   KEGG R00569; MetaNetX MNXR102045

6. UTP:L-glutamine amido-ligase (ADP-forming), EC 6.3.4.2
   H2O + ATP + L-Glutamine + UTP => Phosphate + 2 H+ + ADP + L-Glutamate + CTP  (cytosol)
   Genes: BJKHBEAE_00832
   KEGG R00573; MetaNetX MNXR96945

7. ITP phosphohydrolase, EC 3.6.1.15
   H2O + ITP => Phosphate + H+ + IDP  (cytosol)
   KEGG R00719; MetaNetX MNXR100892

8. rxn13771, EC 3.6.1.54
   2 H+ + O2 + 2 NADH => 2 H2O + 2 NAD  (cytosol)
   Genes: BJKHBEAE_03824
   KEGG R10517; MetaNetX MNXR113850

Subsystem: UTP and CTP dephosphorylation II